One subsystem of iPfu, Genome-scale metabolic model of Pyrococcus furiosus Strain DSM 3638 (zhanglab/GEM-iPfu), a genome-scale metabolic model of an organism or community that the file does not name: 6 reactions and 2 genes.

1. 4-amino-2-methyl-5-phosphomethylpyrimidine synthetase
   H2O + NAD + 5-amino-1-(5-phospho-D-ribosyl)imidazole ⇌ NADH + 2 Formate (For) + Proton (H+) + 4-Amino-2-methyl-5-phosphomethylpyrimidine  (cytosol)
   Genes: PF1531

2. 2-methyl-4-amino-5-hydroxymethylpyrimidine-diphosphate:4-methyl-5-(2-phosphoethyl)-thiazole 2-methyl-4-aminopyridine-5-methenyltransferase, EC 2.5.1.3
   Proton (H+) + 4-Methyl-5-(2-phosphoethyl)-thiazole + 2-Methyl-4-amino-5-hydroxymethylpyrimidine diphosphate ⇌ Diphosphate + Thiamin monophosphate  (cytosol)
   Genes: PF1333

3. 2-methyl-4-amino-5-hydroxymethylpyrimidine-diphosphate:2-(2-carboxy-4-methylthiazol-5-yl)ethyl phosphate 2-methyl-4-aminopyrimidine-5-methenyltransferase (ThiE), EC 2.5.1.3
   Proton (H+) + 2-Methyl-4-amino-5-hydroxymethylpyrimidine diphosphate + 2-(2-Carboxy-4-methylthiazol-5-yl)ethyl phosphate ⇌ CO2 + Diphosphate + Thiamin monophosphate  (cytosol)
   Genes: PF1333

4. 4-amino-5-hydroxymethyl-2-methylpyrimidine synthetase
   NADH + Proton (H+) + 5-amino-1-(5-phospho-D-ribosyl)imidazole ⇌ NAD + Phosphate + Glycolaldehyde + 4-Amino-5-hydroxymethyl-2-methylpyrimidine  (cytosol)
   Genes: PF1531

5. ATP:4-amino-5-hydroxymethyl-2-methylpyrimidine 5-phosphotransferase, EC 2.7.1.49
   ATP + 4-Amino-5-hydroxymethyl-2-methylpyrimidine → ADP + 4-Amino-2-methyl-5-phosphomethylpyrimidine  (cytosol)
   Genes: PF1333

6. ATP:4-amino-2-methyl-5-phosphomethylpyrimidine phosphotransferase, EC 2.7.4.7
   ATP + 4-Amino-2-methyl-5-phosphomethylpyrimidine ⇌ ADP + 2-Methyl-4-amino-5-hydroxymethylpyrimidine diphosphate  (cytosol)
   Genes: PF1333

Genes: PF1333, PF1531

Subsystem: "Vitamin and cofactor biosynthesis, Thiamine metabolism"